Path2Models BMID000000140211: Isoquinoline alkaloid biosynthesis
Organism: Pelagibacter sp. (strain IMCC9063)
3 reactions and 5 genes.
The model assigns no subsystems; reactions are grouped by the KEGG pathway of their KEGG reaction, so a group may be only a fragment of its pathway. Arrows are two-way because the pipeline did not curate directions.

1. L-tyrosine:2-oxoglutarate aminotransferase, EC 2.6.1.1, 2.6.1.5, 2.6.1.57, 2.6.1.9
   2-oxoglutarate + L-tyrosine zwitterion ⇌ 3-(4-hydroxyphenyl)pyruvate + L-glutamate  (intracellular)
   Genes: SAR11G3_00735 or SAR11G3_00999 or SAR11G3_00505 or MetaCyc_GHAA_750_MONOMER

2. L-Tyrosine:oxygen oxidoreductase (deaminating), EC 1.4.3.2
   H(+) + H2O + dioxygen + L-tyrosine zwitterion ⇌ H(+) + NH4(+) + 3-(4-hydroxyphenyl)pyruvate + hydrogen peroxide  (intracellular)
   Genes: SAR11G3_00505 or SAR11G3_00735 or SAR11G3_00999

3. 4-(2-Aminoethyl)-1,2-benzenediol:oxygen oxidoreductase(deaminating)(flavin-containing), EC 1.4.3.21, 1.4.3.4, 1.4.3.6, 1.4.9.2
   H2O + dopamine + dioxygen ⇌ 3,4-dihydroxyphenylacetaldehyde + NH4(+) + hydrogen peroxide  (intracellular)
   Genes: MetaCyc_GHAA_1104_MONOMER

Genes: SAR11G3_00735, SAR11G3_00999, SAR11G3_00505, MetaCyc_GHAA_750_MONOMER, MetaCyc_GHAA_1104_MONOMER